Glycine, serine and threonine metabolism - Mesomycoplasma hyorhinis DBS 1050
KEGG pathway mhv00260
Organism: Mesomycoplasma hyorhinis DBS 1050 (Prokaryotes > Bacteria > Mycoplasmatota > Mesomycoplasma)
Derived from the reference map by orthology, which does not show that the pathway is active here.
Class: Metabolism > Amino acid metabolism

## Reactions
  Glycine <=> L-Serine. 5,10-Methylenetetrahydrofolate + Glycine + H2O <=> Tetrahydrofolate + L-Serine (R00945, EC 2.1.2.1). Catalysed by glycine hydroxymethyltransferase: glyA (Q453_0179).
  Dihydrolipoylprotein => Lipoylprotein. Dihydrolipoylprotein + NAD+ <=> Lipoylprotein + NADH + H+ (R03815, EC 1.8.1.4). Catalysed by dihydrolipoyl dehydrogenase: Q453_0009, lpdA (Q453_0584).
  2-Phospho-D-glycerate <=> 3-Phospho-D-glycerate (R01518, EC 5.4.2.12). Catalysed by 2,3-bisphosphoglycerate-independent phosphoglycerate mutase: gpmI (Q453_0695).
